Skeletal Muscle ['T1(81436)'] (ACabbia/tissueModels-distance), a genome-scale metabolic model of an organism or community that the file does not name: subsystems with one or two reactions
The model file names no subsystems; reactions are grouped by the subsystem or pathway that their identifiers have in BiGG, VMH, KEGG or MetaCyc, so a group may be only a fragment of its pathway.

Membrane Lipid Metabolism
1. acetyl-CoA C-acetyltransferase (ACACT1r), EC 2.3.1.9
   2 acetyl-CoA(4-) <-> acetoacetyl-CoA(4-) + coenzyme A(4-)  (cytoplasm)
   Genes: HGNC:94
2. acetyl-CoA carboxylase (ACCOAC), EC 6.4.1.2
   acetyl-CoA(4-) + ATP(4-) + hydrogencarbonate -> ADP(3-) + H+ + malonyl-CoA(5-) + phosphate  (cytoplasm)
   Genes: HGNC:84 or HGNC:84 or (HGNC:84 and HGNC:85) or (HGNC:84 and HGNC:85) or HGNC:84 or (HGNC:85 and HGNC:84) or (HGNC:84 and HGNC:85) or HGNC:84 or (HGNC:84 and HGNC:85) or HGNC:84

Murein Recycling
1. N-acetylglucosamine kinase (ACGAMK), EC 2.7.1.59
   aldehydo-N-acetyl-D-glucosamine + ATP(4-) -> N-acetyl-D-glucosamine 6-phosphate(2-) + ADP(3-) + H+  (cytoplasm)
   Genes: HGNC:17174

Aminosugars metabolism
1. phosphoacetylglucosamine mutase (ACGAMPM), EC 5.4.2.3
   N-acetyl-D-glucosamine 6-phosphate(2-) <-> 2-acetamido-2-deoxy-D-glucopyranose 1-phosphate  (cytoplasm)
   Genes: HGNC:8907
2. UDP-N-acetylglucosamine 4-epimerase (UAG4E), EC 5.1.3.2, 5.1.3.7
   UDP-N-acetyl-alpha-D-glucosamine(2-) <-> UDP-N-acetyl-D-galactosamine(2-)  (cytoplasm)
   Genes: HGNC:4116

Vitamin B2 metabolism
1. acid phosphatase (FMN) (ACP1_FMN_)
   FMN(3-) + H2O -> phosphate + riboflavin  (cytoplasm)
   Genes: HGNC:122 or HGNC:124 or HGNC:125 or HGNC:29609

Heme Degradation
1. Heme oxygenase 1 (HOXG), EC 1.14.99.3
   5 H+ + 3 NADPH(4-) + 3 dioxygen + ferroheme b -> biliverdin(2-) + carbon monoxide + iron(2+) + 3 H2O + 3 NADP(3-)  (cytoplasm)
   Genes: HGNC:5013 or HGNC:5014
2. Nad(p)h biliverdin reductase (BILIRED), EC 1.3.1.24
   biliverdin(2-) + H+ + NADPH(4-) -> bilirubin(2-) + NADP(3-)  (cytoplasm)
   Genes: HGNC:1062 or HGNC:1063

Nucleotide Metabolism
1. CTP synthase (NH3) (CTPS1), EC 6.3.4.2
   ATP(4-) + ammonium + UTP(4-) -> ADP(3-) + CTP(4-) + 2 H+ + phosphate  (cytoplasm)
   Genes: HGNC:2519 or HGNC:2520

Polyprenyl Metabolism
1. decaprenyl synthase (DPPS), EC 2.5.1.91
   2-trans,6-trans-farnesyl diphosphate(3-) + 7 isopentenyl diphosphate(3-) -> all trans Decaprenyl diphosphate + 7 diphosphate(3-)  (cytoplasm)

Riboflavin metabolism
1. FAD diphosphatase (FADDP), EC 3.6.1.18, 3.6.1.9
   FAD + H2O -> AMP(2-) + FMN(3-) + 2 H+  (cytoplasm)
   Genes: HGNC:3356 or HGNC:3358

Methane metabolism
1. formate dehydrogenase (FDH), EC 1.2.1.2
   formate + NAD(1-) -> CO2 + NADH(2-)  (cytoplasm)
   Genes: HGNC:3978

Proline Metabolism
1. L-glutamate 5-semialdehyde dehydratase, reversible, mitochondrial (G5SADrm)
   L-glutamic 5-semialdehyde -> 1-pyrroline-5-carboxylate + H2O + H+  (mitochondrion)

Glyoxylate Metabolism
1. Glycolate dehydrogenase (NADP) (GLYCLTDy), EC 1.1.1.79
   glyoxylate + H+ + NADPH(4-) -> glycolate + NADP(3-)  (cytoplasm)
   Genes: HGNC:4570

Nitrogen metabolism
1. carboxylic acid dissociation (H2CO3D)
   CO2 + H2O <-> H+ + hydrogencarbonate  (cytoplasm)
   Genes: HGNC:1368 or HGNC:1371 or HGNC:1372 or HGNC:1373 or HGNC:1374 or HGNC:1375 or HGNC:1380 or HGNC:1381 or HGNC:1383 or HGNC:14914

C5-Branched dibasic acid metabolism
1. Itaconate--CoA ligase (GDP-forming), mitochondrial (ITCOAL1m), EC 6.2.1.4
   coenzyme A(4-) + GTP(4-) + itaconate(2-) <-> GDP(3-) + itaconyl-CoA(5-) + phosphate  (mitochondrion)
   Genes: HGNC:11449 and HGNC:11450
2. Itaconate--CoA ligase (ADP-forming), mitochondrial (ITCOALm), EC 6.2.1.5
   ATP(4-) + coenzyme A(4-) + itaconate(2-) <-> ADP(3-) + itaconyl-CoA(5-) + phosphate  (mitochondrion)
   Genes: HGNC:11448 and HGNC:11449

Anaplerotic Reactions
1. malic enzyme (NADP) (ME2), EC 1.1.1.40
   (S)-malate(2-) + NADP(3-) -> CO2 + NADPH(4-) + pyruvate  (cytoplasm)
   Genes: HGNC:6983
2. inorganic diphosphatase (PPA), EC 3.6.1.1
   H2O + diphosphate(3-) -> H+ + 2 phosphate  (cytoplasm)
   Genes: HGNC:30042 or HGNC:9226

Methionine Metabolism
1. methionine synthase (METS), EC 2.1.1.13
   5-methyltetrahydrofolate(2-) + L-homocysteine -> H+ + L-methionine + (6S)-5,6,7,8-tetrahydrofolate(2-)  (cytoplasm)
   Genes: HGNC:7468
2. methionine adenosyltransferase (METAT), EC 2.5.1.6
   ATP(4-) + H2O + L-methionine -> S-adenosyl-L-methionine + phosphate + diphosphate(3-)  (cytoplasm)
   Genes: HGNC:6903 or (HGNC:6904 and HGNC:6905)

Tyr, Phe, Trp Biosynthesis
1. L-Phenylalanine,tetrahydrobiopterin:oxygen oxidoreductase (4-hydroxylating) (PHETHPTOX2)
   dioxygen + L-phenylalanine + 5,6,7,8-tetrahydrobiopterin -> 4a-hydroxytetrahydrobiopterin + L-tyrosine  (cytoplasm)
   Genes: HGNC:8582

CoA Biosynthesis
1. phosphopantothenate-cysteine ligase (PPNCL3), EC 6.3.2, 6.3.2.5
   (R)-4'-phosphonatopantothenate(3-) + ATP(4-) + L-cysteine -> N-[(R)-4-phosphonatopantothenoyl]-L-cysteinate(3-) + AMP(2-) + H+ + diphosphate(3-)  (cytoplasm)
   Genes: HGNC:25686

Redox Metabolism
1. Peroxidase (multiple substrates) (PRDX), EC 1.11.1.21, 1.11.1.6, 1.11.1.7
   hydrogen peroxide + methanol -> formaldehyde + 2 H2O  (cytoplasm)
   Genes: HGNC:16753 or HGNC:3423

Vitamin D
1. Previtamin D3 formation (PVD3)
   cholesta-5,7-dien-3beta-ol <-> Previtamin D3  (cytoplasm)
2. Vitamin D3 formation (VD3)
   Previtamin D3 <-> calciol  (cytoplasm)

VITAMIN D METABOLISM
1. RE2240 (RE2240C), EC 1.14.13.126
   calcidiol + H+ + NADPH(4-) + dioxygen -> (24R)-24,25-dihydroxycalciol + H2O + NADP(3-)  (cytoplasm)
2. 1-alpha hydroxylation of 25-hydroxy vitamin D (25HVITD3c)
   calcidiol + H+ + NADPH(4-) + dioxygen -> calcitriol + H2O + NADP(3-)  (cytoplasm)
   Genes: HGNC:2606

Alternate Carbon and Nitrogen source, Dipeptide Metabolism
1. hydrolysis of Leucylleucine in the small intestine for cellular uptake (LEULEULAPc), EC 3.4.13
   H2O + Leucylleucine <-> 2 L-leucine  (cytoplasm)
   Genes: HGNC:18449

Porphyrin and chlorophyll metabolism
1. ferroxidase (FERO), EC 1.16.3.1
   4 iron(2+) + 4 H+ + dioxygen -> 4 iron(3+) + 2 H2O  (cytoplasm)
   Genes: HGNC:4866

Transport, Glycosomal
1. Phosphate transporter, peroxisome (PItx)
   phosphate [cytoplasm] <-> phosphate [peroxisome]

D-Alanine metabolism
1. pyruvate peroxisomal transport via proton symport (PYRt2p)
   H+ [cytoplasm] + pyruvate [cytoplasm] <-> H+ [peroxisome] + pyruvate [peroxisome]
   Genes: HGNC:10922 or HGNC:10928